Ascorbate and aldarate metabolism in Citrobacter amalonaticus
Subsystem of KBase model GCF_001558935.1, a genome-scale metabolic model of Citrobacter amalonaticus. It holds 5 reactions and 3 genes.
The model file names no subsystems; reactions are grouped by the subsystem or pathway that their identifiers have in BiGG, VMH, KEGG or MetaCyc, so a group may be only a fragment of its pathway.

1. galactarate hydro-lyase (5-dehydro-4-deoxy-D-glucarate-forming) (rxn03887_c0), EC 4.2.1.42
   D-Mucic acid -> H2O + 5-Dehydro-4-deoxy-D-glucarate  (cytosol)
   Genes: AL524_RS23875
   KEGG R05608

2. 5-Dehydro-4-deoxy-D-glucarate tartronate-semialdehyde-lyase (rxn01990_c0), EC 4.1.2.20
   5-Dehydro-4-deoxy-D-glucarate <-> Pyruvate + Tartronate semialdehyde  (cytosol)
   Genes: AL524_RS23865
   KEGG R02754

3. rxn02346 (rxn02346_c0), EC 4.1.2.20
   Pyruvate + Tartronate semialdehyde <-> 2-Dehydro-3-deoxy-D-glucarate  (cytosol)
   Genes: AL524_RS23865
   KEGG R03277

4. D-glucarate hydro-lyase (rxn07845_c0), EC 4.2.1.40
   D-Glucarate -> H2O + 2-Dehydro-3-deoxy-D-glucarate  (cytosol)
   Genes: AL524_RS07940
   KEGG R08056

5. D-Glucarate hydro-lyase (rxn01989_c0), EC 4.2.1.40
   D-Glucarate -> H2O + 5-Dehydro-4-deoxy-D-glucarate  (cytosol)
   Genes: AL524_RS07940
   KEGG R02752

Genes: AL524_RS23875, AL524_RS07940, AL524_RS23865